Citric acid cycle in Arcobacter butzleri 7h1h
Subsystem of AGORA2 Arcobacter butzleri 7h1h, a genome-scale metabolic model of Arcobacter butzleri 7h1h, version 2.01. It holds 17 reactions and 23 genes.

1. aconitase (half-reaction A, Citrate hydro-lyase) (ACONTa), EC 4.2.1.3
   Citrate <-> cis-Aconitate + Water  (cytosol)
   Genes: A7H1H_RS07120 or (unknown gene and A7H1H_RS07120)

2. aconitase (half-reaction B, Isocitrate hydro-lyase) (ACONTb), EC 4.2.1.3
   cis-Aconitate + Water <-> Isocitrate  (cytosol)
   Genes: A7H1H_RS07120 or (A7H1H_RS07120 and unknown gene)

3. Oxaloacetate synthase, reversible (OAASr), EC 2.3.3.1, 2.3.3.3, 4.1.3.7
   Citrate + Coenzyme A + proton <-> Acetyl-CoA + Water + Oxaloacetate  (cytosol)
   Genes: A7H1H_RS01535 or (WP_020848234.1 or A7H1H_RS02265 or A7H1H_RS07720 or WP_020847413.1)

4. Malate Dehydrogenase (MDH), EC 1.1.1.299, 1.1.1.37
   L-malate + Nicotinamide adenine dinucleotide <-> proton + Nicotinamide adenine dinucleotide - reduced + Oxaloacetate  (cytosol)
   Genes: (A7H1H_RS06430 or WP_020848039.1) or (A7H1H_RS06430 or WP_020848039.1)

5. ITP oxaloacetate carboxy lyase adding ITP phosphoenolpyruvate forming, irreversible (OAACLi)
   ITP(3-) + Oxaloacetate -> Carbon dioxide + IDP(3-) + Phosphoenolpyruvate  (cytosol)
   Genes: A7H1H_RS10470 or WP_020848598.1

6. phosphoenolpyruvate carboxykinase (PPCKr), EC 4.1.1.49
   ATP + Oxaloacetate <-> ADP + Carbon dioxide + Phosphoenolpyruvate  (cytosol)
   Genes: A7H1H_RS06015

7. 2-oxoglutarate synthase (rev) (OOR2r), EC 1.2.7.3
   Carbon dioxide + Reduced ferredoxin + Succinyl-CoA <-> 2-Oxoglutarate + Coenzyme A + Oxidized ferredoxin + proton  (cytosol)
   Genes: A7H1H_RS04110 or A7H1H_RS04120 or A7H1H_RS04115 or A7H1H_RS04105

8. succinate dehyrdogenase (SUCD4), EC 1.3.99.1
   Flavin adenine dinucleotide reduced + Ubiquinone-8 <-> Flavin adenine dinucleotide oxidized + Ubiquinol-8  (cytosol)
   Genes: A7H1H_RS01485 and A7H1H_RS01480

9. fumarate reductase (FRD2), EC 1.3.99.1
   Fumarate + Menaquinol 8 -> Menaquinone 8 + Succinate  (cytosol)
   Genes: A7H1H_RS01485 or unknown genes and WP_020847308.1 and unknown genes or (A7H1H_RS01485 and A7H1H_RS01480)

10. Malate dehydrogenase (menaquinone 8 as acceptor) (MDH3), EC 1.1.5.4
   L-malate + Menaquinone 8 -> Menaquinol 8 + Oxaloacetate  (cytosol)
   Genes: WP_012012316.1 or A7H1H_RS02600

11. succinate dehydrogenase (SUCD1), EC 1.3.5.2
   Flavin adenine dinucleotide oxidized + Succinate <-> Flavin adenine dinucleotide reduced + Fumarate  (cytosol)
   Genes: (unknown gene and A7H1H_RS01485 and A7H1H_RS01480) or WP_020847308.1

12. fumarate reductase (FRD3), EC 1.3.99.1
   2-Demethylmenaquinol 8 + Fumarate -> 2-Demethylmenaquinone 8 + Succinate  (cytosol)
   Genes: A7H1H_RS01485 or unknown genes and WP_020847308.1 and unknown genes or (A7H1H_RS01485 and A7H1H_RS01480)

13. succinate dehydrogenase (irreversible) (SUCDi), EC 1.3.5.2
   Ubiquinone-8 + Succinate -> Fumarate + Ubiquinol-8  (cytosol)
   Genes: A7H1H_RS01485 or unknown genes and WP_020847308.1 and unknown genes or (A7H1H_RS01485 and A7H1H_RS01480)

14. fumarate reductase (FRD7), EC 1.3.99.1
   Fumarate + Ubiquinol-8 -> Ubiquinone-8 + Succinate  (cytosol)

15. Fumarase (FUM), EC 4.2.1.2
   Fumarate + Water <-> L-malate  (cytosol)
   Genes: A7H1H_RS09115 or A7H1H_RS03465 or WP_004511287.1

16. (S)-Malate:FAD oxidoreductase, irreversible (MALFADOi)
   Flavin adenine dinucleotide oxidized + L-malate -> Flavin adenine dinucleotide reduced + Oxaloacetate  (cytosol)
   Genes: A7H1H_RS02600 or WP_012012316.1

17. Malate dehydrogenase (ubiquinone 8 as acceptor) (MDH2), EC 1.1.5.4
   L-malate + Ubiquinone-8 -> Oxaloacetate + Ubiquinol-8  (cytosol)
   Genes: WP_012012316.1 or A7H1H_RS02600

Genes: A7H1H_RS07120, A7H1H_RS01485, WP_020847308.1, A7H1H_RS01480, A7H1H_RS09115, A7H1H_RS03465, WP_004511287.1, A7H1H_RS02600, WP_012012316.1, A7H1H_RS06430, WP_020848039.1, A7H1H_RS10470, WP_020848598.1, A7H1H_RS01535, WP_020848234.1, A7H1H_RS02265, A7H1H_RS07720, WP_020847413.1, A7H1H_RS04110, A7H1H_RS04120, A7H1H_RS04115, A7H1H_RS04105, A7H1H_RS06015